# beta-Lactam resistance - Bifidobacterium dentium JCM 1195 = DSM 20436
KEGG pathway bdn01501
Organism: Bifidobacterium dentium JCM 1195 = DSM 20436 (Prokaryotes > Bacteria > Actinomycetota > Bifidobacterium)
Projected from a reference pathway through KEGG orthologs, so not all of it need apply to this organism.
Class: Human Diseases > Drug resistance: antimicrobial

[Interactions and regulation (reference wiring, genes placed by orthology)]
beta-Lactam antibiotics inhibits BBDE_1469 [ftsI].
beta-Lactam antibiotics indirectly activates BBDE_1418 [oppA] group (BBDE_1418 [oppA], BBDE_1419 [oppA], BBDE_0762 [oppA], BBDE_1417 [oppB], BBDE_1416 [oppC], BBDE_1415 [oppF]).

[Genes]
BBDE_1418: dipeptide ABC transporter substrate binding component [K15580]
BBDE_1419: conserved hypothetical protein [K15580]
BBDE_0762: putative ABC transporter substrate binding component [K15580]
BBDE_1417: dipeptide ABC transporter permease component [K15581]
BBDE_1416: dipeptide ABC transporter permease component [K15582]
BBDE_1415: dipeptide ABC transporter ATP-binding component [K10823, K15583]
BBDE_1469: peptidoglycan synthase [K03587; EC 3.4.16.4]
